AGORA2 Escherichia coli DEC2E: Glutamate metabolism
Organism: Escherichia coli DEC2E
12 reactions and 22 genes.

reaction | equation | compartment | EC | gene rule | PMID
GLUHL: D-Glutamate hydro-lyase (cyclizing) | D-Glutamate <-> 5-Oxo-D-proline + H2O | cytosol | - | BD19_RS10165 | -
GLUR: glutamate racemase | D-Glutamate <-> L-glutamate | cytosol | 5.1.1.3 | 868142.3.4211.peg or 868142.3.4792.peg | -
ABTAr: 4-aminobutyrate transaminase | 4-Aminobutanoate + 2-Oxoglutarate <-> L-glutamate + Succinic semialdehyde | cytosol | 2.6.1.19 | BD19_RS09975 | -
ALATA_L: L-Alanine Transaminase | 2-Oxoglutarate + L-alanine <-> L-glutamate + Pyruvate | cytosol | 2.6.1.2 | 868142.3.2250.peg | -
G1PT: ATP:L-glutamate 1-phosphotransferase | ATP + L-glutamate + H+ <-> ADP + L-Glutamyl 1-phosphate | cytosol | - | BD19_RS08750 or WP_000111269.1 | -
GLNS: Glutamine Synthetase | ATP + L-glutamate + Ammonium -> ADP + L-glutamine + H+ + phosphate | cytosol | 6.3.1.2 | 868142.3.4086_18.peg | -
GLUN: glutaminase | L-glutamine + H2O -> L-glutamate + Ammonium | cytosol | 1.4.1.13, 1.4.7.1, 3.5.1.2, 3.5.1.38, 4.3.3.6, 6.3.4.2, 6.3.5.2, 6.3.5.4, 6.3.5.5 | 868142.3.523.peg | -
GLUDC: Glutamate Decarboxylase | L-glutamate + H+ -> 4-Aminobutanoate + CO2 | cytosol | 4.1.1.15 | (BD19_RS05395 or BD19_RS16305 or BD19_RS00085) or (BD19_RS13765 or WP_000978629.1 or WP_001295380.1 or WP_000671170.1) | -
GLUOX: L-Glutamate:NADP+ oxidoreductase (transaminating) | 2 L-glutamate + NADP+ <-> 2-Oxoglutarate + L-glutamine + H+ + NADPH | cytosol | 1.4.1.13 | (BD19_RS06760 or BD19_RS10055) and BD19_RS06765 | -
GLUSx: glutamate synthase (NADH2) | 2-Oxoglutarate + L-glutamine + H+ + NADH -> 2 L-glutamate + NAD+ | cytosol | 1.4.1.13 | 868142.3.3337_1.peg or 868142.3.3338_2.peg | -
P5CD: 1-pyrroline-5-carboxylate dehydrogenase | 1-Pyrroline-5-carboxylate + 2 H2O + NAD+ -> L-glutamate + H+ + NADH | cytosol | 1.5.1.12 | BD19_RS12760 | -
PUTA3: 1-pyrroline-5-carboxylate dehydrogenase | L-Glutamate 5-semialdehyde + H2O + NAD+ -> L-glutamate + 2 H+ + NADH | cytosol | 1.5.1.12 | BD19_RS12760 | -